Fatty acid synthesis in Escherichia coli KTE19
Subsystem of AGORA2 Escherichia coli KTE19, a genome-scale metabolic model of Escherichia coli KTE19, version 2.01. It holds 133 reactions and 15 genes.

reaction | equation | compartment | EC | gene rule | PMID
10-methyl-trans-undec-2-enoyl-ACPNAD+ oxidoreductase (A-specific) | 10-methyl-trans-undec-2-enoyl-ACP + H+ + NADH → 10-methyl-undecanoyl-ACP + NAD+ | cytosol | 1.3.1.9 | WE5_RS19685 | -
10-methyl-undecanoyl-ACPmalonyl-[acyl-carrier-protein] C-acyltransferase (decarboxylating) | 10-methyl-undecanoyl-ACP + H+ + Malonyl-[acyl-carrier protein] → 12-methyl-3-oxo-tridecanoyl-ACP + acyl carrier protein + CO2 | cytosol | 2.3.1.41 | WE5_RS20785 and WE5_RS20765 | -
12-methyl-3-oxo-tridecanoyl-ACPNADP+ oxidoreductase | 12-methyl-3-oxo-tridecanoyl-ACP + H+ + NADPH ⇌ 12-methyl-3-hydroxy-tridecanoyl-ACP + NADP+ | cytosol | 1.1.1.100 | WE5_RS20775 or WE5_RS04215 | -
Fatty-acyl-ACP synthase (n-C14:0ACP), reversed | acyl carrier protein + CO2 + H2O + Myristoyl-ACP (n-C14:0ACP) + 2 NADP+ → Dodecanoyl-ACP (n-C12:0ACP) + 3 H+ + Malonyl-[acyl-carrier protein] + 2 NADPH | cytosol | - | - | -
3-oxoacyl-[acyl-carrier-protein] synthase (n-C14:0) | Dodecanoyl-ACP (n-C12:0ACP) + H+ + Malonyl-[acyl-carrier protein] → 3-Oxotetradecanoyl-[acyl-carrier protein] + acyl carrier protein + CO2 | cytosol | 2.3.1.41 | (WE5_RS20765 and WE5_RS20785) or WE5_RS13800 | -
3-oxoacyl-[acyl-carrier-protein] reductase (n-C14:0) | 3-Oxotetradecanoyl-[acyl-carrier protein] + H+ + NADPH ⇌ (R)-3-Hydroxytetradecanoyl-[acyl-carrier protein] + NADP+ | cytosol | 1.1.1.100 | WE5_RS04215 or WE5_RS20775 | -
3-hydroxyacyl-[acyl-carrier-protein] dehydratase (n-C14:0) | (R)-3-Hydroxytetradecanoyl-[acyl-carrier protein] → H2O + trans-Tetradec-2-enoyl-[acyl-carrier protein] | cytosol | 4.2.1.59 | - | -
enoyl-[acyl-carrier-protein] reductase (NADH) (n-C14:0) | H+ + NADH + trans-Tetradec-2-enoyl-[acyl-carrier protein] → Myristoyl-ACP (n-C14:0ACP) + NAD+ | cytosol | 1.3.1.9 | WE5_RS19685 | -
3-oxoacyl-[acyl-carrier-protein] synthase (n-C16:0) | H+ + Malonyl-[acyl-carrier protein] + Myristoyl-ACP (n-C14:0ACP) → 3-Oxohexadecanoyl-[acyl-carrier protein] + acyl carrier protein + CO2 | cytosol | 2.3.1.41 | (WE5_RS20785 and WE5_RS20765) or WE5_RS13800 | -
3-oxoacyl-[acyl-carrier-protein] reductase (n-C16:0) | 3-Oxohexadecanoyl-[acyl-carrier protein] + H+ + NADPH ⇌ R-3-hydroxypalmitoyl-[acyl-carrier protein] + NADP+ | cytosol | 1.1.1.100 | WE5_RS20775 or WE5_RS04215 | -
3-hydroxyacyl-[acyl-carrier-protein] dehydratase (n-C16:0) | R-3-hydroxypalmitoyl-[acyl-carrier protein] → H2O + trans-Hexadec-2-enoyl-[acyl-carrier protein] | cytosol | 4.2.1.59 | - | -
enoyl-[acyl-carrier-protein] reductase (NADH) (n-C16:0) | H+ + NADH + trans-Hexadec-2-enoyl-[acyl-carrier protein] → NAD+ + Palmitoyl-ACP (n-C16:0ACP) | cytosol | 1.3.1.9 | WE5_RS19685 | -
3-oxoacyl-[acyl-carrier-protein] synthase (n-C18:0) | H+ + Malonyl-[acyl-carrier protein] + Palmitoyl-ACP (n-C16:0ACP) → 3-Oxooctadecanoyl-[acyl-carrier protein] + acyl carrier protein + CO2 | cytosol | 2.3.1.41 | WE5_RS20765 and WE5_RS20785 | -
3-oxoacyl-[acyl-carrier-protein] reductase (n-C18:0) | 3-Oxooctadecanoyl-[acyl-carrier protein] + H+ + NADPH ⇌ (R)-3-Hydroxyoctadecanoyl-[acyl-carrier protein] + NADP+ | cytosol | 1.1.1.100 | WE5_RS20775 or WE5_RS04215 | -
3-hydroxyacyl-[acyl-carrier-protein] dehydratase (n-C18:0) | (R)-3-Hydroxyoctadecanoyl-[acyl-carrier protein] → H2O + trans-octadec-2-enoyl-[acyl-carrier protein] | cytosol | 4.2.1.59 | - | -
enoyl-[acyl-carrier-protein] reductase (NADH) (n-C18:0) | H+ + NADH + trans-octadec-2-enoyl-[acyl-carrier protein] → NAD+ + Octadecanoyl-ACP (n-C18:0ACP) | cytosol | 1.3.1.9 | WE5_RS19685 | -
3-oxoacyl-[acyl-carrier-protein] synthase (n-C10:0) | H+ + Malonyl-[acyl-carrier protein] + Octanoyl-ACP (n-C8:0ACP) → 3-Oxodecanoyl-[acyl-carrier protein] + acyl carrier protein + CO2 | cytosol | 2.3.1.41 | (WE5_RS20765 and WE5_RS20785) or WE5_RS13800 | -
3-oxoacyl-[acyl-carrier-protein] reductase (n-C10:0) | 3-Oxodecanoyl-[acyl-carrier protein] + H+ + NADPH ⇌ (R)-3-Hydroxydecanoyl-[acyl-carrier protein] + NADP+ | cytosol | 1.1.1.100 | WE5_RS20775 or WE5_RS04215 | -
3-hydroxyacyl-[acyl-carrier-protein] dehydratase (n-C10:0) | (R)-3-Hydroxydecanoyl-[acyl-carrier protein] → H2O + trans-Dec-2-enoyl-[acyl-carrier protein] | cytosol | 4.2.1.59 | - | -
enoyl-[acyl-carrier-protein] reductase (NADH) (n-C10:0) | H+ + NADH + trans-Dec-2-enoyl-[acyl-carrier protein] → Decanoyl-ACP (n-C10:0ACP) + NAD+ | cytosol | 1.3.1.9 | WE5_RS19685 | -
3-oxoacyl-[acyl-carrier-protein] synthase (n-C12:0) | Decanoyl-ACP (n-C10:0ACP) + H+ + Malonyl-[acyl-carrier protein] → 3-Oxododecanoyl-[acyl-carrier protein] + acyl carrier protein + CO2 | cytosol | 2.3.1.41 | (WE5_RS20765 and WE5_RS20785) or WE5_RS13800 | -
3-oxoacyl-[acyl-carrier-protein] reductase (n-C12:0) | 3-Oxododecanoyl-[acyl-carrier protein] + H+ + NADPH ⇌ (R)-3-Hydroxydodecanoyl-[acyl-carrier protein] + NADP+ | cytosol | 1.1.1.100 | WE5_RS04215 or WE5_RS20775 | -
3-hydroxyacyl-[acyl-carrier-protein] dehydratase (n-C12:0) | (R)-3-Hydroxydodecanoyl-[acyl-carrier protein] → H2O + trans-Dodec-2-enoyl-[acyl-carrier protein] | cytosol | 4.2.1.59 | - | -
enoyl-[acyl-carrier-protein] reductase (NADH) (n-C12:0) | H+ + NADH + trans-Dodec-2-enoyl-[acyl-carrier protein] → Dodecanoyl-ACP (n-C12:0ACP) + NAD+ | cytosol | 1.3.1.9 | WE5_RS19685 | -
10-methyl-dodecanoyl-ACPmalonyl-[acyl-carrier-protein] C-acyltransferase (decarboxylating) | 10-methyl-dodecanoyl-ACP + H+ + Malonyl-[acyl-carrier protein] → 12-methyl-3-oxo-tetra-decanoyl-ACP + acyl carrier protein + CO2 | cytosol | 2.3.1.41 | WE5_RS20785 and WE5_RS20765 | -
12-methyl-3-oxo-tetra-decanoyl-ACPNADP+ oxidoreductase | 12-methyl-3-oxo-tetra-decanoyl-ACP + H+ + NADPH ⇌ 12-methyl-3-hydroxy-tetra-decanoyl-ACP + NADP+ | cytosol | 1.1.1.100 | WE5_RS04215 or WE5_RS20775 | -
12-methyl-3-hydroxy-tetra-decanoyl-ACP hydro-lyase | 12-methyl-3-hydroxy-tetra-decanoyl-ACP → 12-methyl-trans-tetra-dec-2-enoyl-ACP + H2O | cytosol | 4.2.1.59 | - | -
12-methyl-trans-tetra-dec-2-enoyl-ACPNAD+ oxidoreductase (A-specific) | 12-methyl-trans-tetra-dec-2-enoyl-ACP + H+ + NADH → 12-methyl-tetra-decanoyl-ACP + NAD+ | cytosol | 1.3.1.9 | WE5_RS19685 | -
12-methyl-tetra-decanoyl-ACPmalonyl-[acyl-carrier-protein] C-acyltransferase (decarboxylating) | 12-methyl-tetra-decanoyl-ACP + H+ + Malonyl-[acyl-carrier protein] → 14-methyl-3-oxo-hexa-decanoyl-ACP + acyl carrier protein + CO2 | cytosol | 2.3.1.41 | WE5_RS20765 and WE5_RS20785 | -
14-methyl-3-oxo-hexa-decanoyl-ACPNADP+ oxidoreductase | 14-methyl-3-oxo-hexa-decanoyl-ACP + H+ + NADPH ⇌ 14-methyl-3-hydroxy-hexa-decanoyl-ACP + NADP+ | cytosol | 1.1.1.100 | WE5_RS04215 or WE5_RS20775 | -
14-methyl-3-hydroxy-hexa-decanoyl-ACP hydro-lyase | 14-methyl-3-hydroxy-hexa-decanoyl-ACP → 14-methyl-trans-hexa-dec-2-enoyl-ACP + H2O | cytosol | 4.2.1.59 | - | -
14-methyl-trans-hexa-dec-2-enoyl-ACPNAD+ oxidoreductase (A-specific) | 14-methyl-trans-hexa-dec-2-enoyl-ACP + H+ + NADH → 14-methyl-hexa-decanoyl-ACP + NAD+ | cytosol | 1.3.1.9 | WE5_RS19685 | -
11-methyl-dodecanoyl-ACPmalonyl-[acyl-carrier-protein] C-acyltransferase (decarboxylating) | 11-methyl-dodecanoyl-ACP + H+ + Malonyl-[acyl-carrier protein] → 13-methyl-3-oxo-tetra-decanoyl-ACP + acyl carrier protein + CO2 | cytosol | 2.3.1.41 | WE5_RS20765 and WE5_RS20785 | -
13-methyl-3-oxo-tetra-decanoyl-ACPNADP+ oxidoreductase | 13-methyl-3-oxo-tetra-decanoyl-ACP + H+ + NADPH ⇌ 13-methyl-3-hydroxy-tetra-decanoyl-ACP + NADP+ | cytosol | 1.1.1.100 | WE5_RS04215 or WE5_RS20775 | -
13-methyl-3-hydroxy-tetra-decanoyl-ACP hydro-lyase | 13-methyl-3-hydroxy-tetra-decanoyl-ACP → 13-methyl-trans-tetra-dec-2-enoyl-ACP + H2O | cytosol | 4.2.1.59 | - | -
13-methyl-trans-tetra-dec-2-enoyl-ACPNAD+ oxidoreductase (A-specific) | 13-methyl-trans-tetra-dec-2-enoyl-ACP + H+ + NADH → 13-methyl-tetra-decanoyl-ACP + NAD+ | cytosol | 1.3.1.9 | WE5_RS19685 | -
13-methyl-tetra-decanoyl-ACPmalonyl-[acyl-carrier-protein] C-acyltransferase (decarboxylating) | 13-methyl-tetra-decanoyl-ACP + H+ + Malonyl-[acyl-carrier protein] → 15-methyl-3-oxo-hexa-decanoyl-ACP + acyl carrier protein + CO2 | cytosol | 2.3.1.41 | WE5_RS20765 and WE5_RS20785 | -
15-methyl-3-oxo-hexa-decanoyl-ACPNADP+ oxidoreductase | 15-methyl-3-oxo-hexa-decanoyl-ACP + H+ + NADPH ⇌ 15-methyl-3-hydroxy-hexa-decanoyl-ACP + NADP+ | cytosol | 1.1.1.100 | WE5_RS20775 or WE5_RS04215 | -
15-methyl-3-hydroxy-hexa-decanoyl-ACP hydro-lyase | 15-methyl-3-hydroxy-hexa-decanoyl-ACP → 15-methyl-trans-hexa-dec-2-enoyl-ACP + H2O | cytosol | 4.2.1.59 | - | -
15-methyl-trans-hexa-dec-2-enoyl-ACPNAD+ oxidoreductase (A-specific) | 15-methyl-trans-hexa-dec-2-enoyl-ACP + H+ + NADH → 15-methyl-hexa-decanoyl-ACP + NAD+ | cytosol | 1.3.1.9 | WE5_RS19685 | -
12-methyl-tridecanoyl-ACPmalonyl-[acyl-carrier-protein] C-acyltransferase (decarboxylating) | 12-methyl-tridecanoyl-ACP + H+ + Malonyl-[acyl-carrier protein] → 14-methyl-3-oxo-pentadecanoyl-ACP + acyl carrier protein + CO2 | cytosol | 2.3.1.41 | WE5_RS20785 and WE5_RS20765 | -
14-methyl-3-oxo-pentadecanoyl-ACPNADP+ oxidoreductase | 14-methyl-3-oxo-pentadecanoyl-ACP + H+ + NADPH ⇌ 14-methyl-3-hydroxy-pentadecanoyl-ACP + NADP+ | cytosol | 1.1.1.100 | WE5_RS04215 or WE5_RS20775 | -
2-methylpropionyl-ACPmalonyl-[acyl-carrier-protein] C-acyltransferase (decarboxylating) | 2-methylpropionyl-ACP,isobutyryl-ACP + H+ + Malonyl-[acyl-carrier protein] → 4-methyl-3-oxo-pentanoyl-ACP + acyl carrier protein + CO2 | cytosol | 2.3.1.41 | WE5_RS20765 and WE5_RS20785 | -
4-methyl-3-oxo-pentanoyl-ACPNADP+ oxidoreductase | 4-methyl-3-oxo-pentanoyl-ACP + H+ + NADPH ⇌ 4-methyl-3-hydroxy-pentanoyl-ACP + NADP+ | cytosol | 1.1.1.100 | WE5_RS04215 or WE5_RS20775 | -
3-methylbutanoyl-ACPmalonyl-[acyl-carrier-protein] C-acyltransferase (decarboxylating) | 3-methylbutanoyl-ACP,isovaleryl-ACP + H+ + Malonyl-[acyl-carrier protein] → 5-methyl-3-oxo-hexanoyl-ACP + acyl carrier protein + CO2 | cytosol | 2.3.1.41 | WE5_RS20785 and WE5_RS20765 | -
5-methyl-3-oxo-hexanoyl-ACPNADP+ oxidoreductase | 5-methyl-3-oxo-hexanoyl-ACP + H+ + NADPH ⇌ 5-methyl-3-hydroxy-hexanoyl-ACP + NADP+ | cytosol | 1.1.1.100 | WE5_RS20775 or WE5_RS04215 | -
5-methyl-3-hydroxy-hexanoyl-ACP hydro-lyase | 5-methyl-3-hydroxy-hexanoyl-ACP → 5-methyl-trans-hex-2-enoyl-ACP + H2O | cytosol | 4.2.1.59 | - | -
5-methyl-trans-hex-2-enoyl-ACPNAD+ oxidoreductase (A-specific) | 5-methyl-trans-hex-2-enoyl-ACP + H+ + NADH → 5-methyl-hexanoyl-ACP + NAD+ | cytosol | 1.3.1.9 | WE5_RS19685 | -
5-methyl-hexanoyl-ACPmalonyl-[acyl-carrier-protein] C-acyltransferase (decarboxylating) | 5-methyl-hexanoyl-ACP + H+ + Malonyl-[acyl-carrier protein] → 7-methyl-3-oxo-octanoyl-ACP + acyl carrier protein + CO2 | cytosol | 2.3.1.41 | WE5_RS20785 and WE5_RS20765 | -
7-methyl-3-oxo-octanoyl-ACPNADP+ oxidoreductase | 7-methyl-3-oxo-octanoyl-ACP + H+ + NADPH ⇌ 7-methyl-3-hydroxy-octanoyl-ACP + NADP+ | cytosol | 1.1.1.100 | WE5_RS20775 or WE5_RS04215 | -
7-methyl-3-hydroxy-octanoyl-ACP hydro-lyase | 7-methyl-3-hydroxy-octanoyl-ACP → 7-methyl-trans-oct-2-enoyl-ACP + H2O | cytosol | 4.2.1.59 | - | -
7-methyl-trans-oct-2-enoyl-ACPNAD+ oxidoreductase (A-specific) | 7-methyl-trans-oct-2-enoyl-ACP + H+ + NADH → 7-methyl-octanoyl-ACP + NAD+ | cytosol | 1.3.1.9 | WE5_RS19685 | -
7-methyl-octanoyl-ACPmalonyl-[acyl-carrier-protein] C-acyltransferase (decarboxylating) | 7-methyl-octanoyl-ACP + H+ + Malonyl-[acyl-carrier protein] → 9-methyl-3-oxo-decanoyl-ACP + acyl carrier protein + CO2 | cytosol | 2.3.1.41 | WE5_RS20785 and WE5_RS20765 | -
9-methyl-3-oxo-decanoyl-ACPNADP+ oxidoreductase | 9-methyl-3-oxo-decanoyl-ACP + H+ + NADPH ⇌ 9-methyl-3-hydroxy-decanoyl-ACP + NADP+ | cytosol | 1.1.1.100 | WE5_RS04215 or WE5_RS20775 | -
9-methyl-3-hydroxy-decanoyl-ACP hydro-lyase | 9-methyl-3-hydroxy-decanoyl-ACP → 9-methyl-trans-dec-2-enoyl-ACP + H2O | cytosol | 4.2.1.59 | - | -
9-methyl-trans-dec-2-enoyl-ACPNAD+ oxidoreductase (A-specific) | 9-methyl-trans-dec-2-enoyl-ACP + H+ + NADH → 9-methyl-decanoyl-ACP + NAD+ | cytosol | 1.3.1.9 | WE5_RS19685 | -
9-methyl-decanoyl-ACPmalonyl-[acyl-carrier-protein] C-acyltransferase (decarboxylating) | 9-methyl-decanoyl-ACP + H+ + Malonyl-[acyl-carrier protein] → 11-methyl-3-oxo-dodecanoyl-ACP + acyl carrier protein + CO2 | cytosol | 2.3.1.41 | WE5_RS20785 and WE5_RS20765 | -
11-methyl-3-oxo-dodecanoyl-ACPNADP+ oxidoreductase | 11-methyl-3-oxo-dodecanoyl-ACP + H+ + NADPH ⇌ 11-methyl-3-hydroxy-dodecanoyl-ACP + NADP+ | cytosol | 1.1.1.100 | WE5_RS04215 or WE5_RS20775 | -
11-methyl-3-hydroxy-dodecanoyl-ACP hydro-lyase | 11-methyl-3-hydroxy-dodecanoyl-ACP → 11-methyl-trans-dodec-2-enoyl-ACP + H2O | cytosol | 4.2.1.59 | - | -
11-methyl-trans-dodec-2-enoyl-ACPNAD+ oxidoreductase (A-specific) | 11-methyl-trans-dodec-2-enoyl-ACP + H+ + NADH → 11-methyl-dodecanoyl-ACP + NAD+ | cytosol | 1.3.1.9 | WE5_RS19685 | -
4-methyl-3-oxo-hexanoyl-ACPmalonyl-[acyl-carrier-protein] C-acyltransferase (decarboxylating) | 2-methylbutanoyl-ACP,2-methylbutyryl-ACP + H+ + Malonyl-[acyl-carrier protein] → 4-methyl-3-oxo-hexanoyl-ACP + acyl carrier protein + CO2 | cytosol | 2.3.1.41 | WE5_RS20765 and WE5_RS20785 | -
4-methyl-3-oxo-hexanoyl-ACPNADP+ oxidoreductase | 4-methyl-3-oxo-hexanoyl-ACP + H+ + NADPH ⇌ 4-methyl-3-hydroxy-hexanoyl-ACP + NADP+ | cytosol | 1.1.1.100 | WE5_RS04215 or WE5_RS20775 | -
4-methyl-3-hydroxy-hexanoyl-ACP hydro-lyase | 4-methyl-3-hydroxy-hexanoyl-ACP → 4-methyl-trans-hex-2-enoyl-ACP + H2O | cytosol | 4.2.1.59 | - | -
4-methyl-trans-hex-2-enoyl-ACPNAD+ oxidoreductase (A-specific) | 4-methyl-trans-hex-2-enoyl-ACP + H+ + NADH → 4-methyl-hexanoyl-ACP + NAD+ | cytosol | 1.3.1.9 | WE5_RS19685 | -
4-methyl-hexanoyl-ACPmalonyl-[acyl-carrier-protein] C-acyltransferase (decarboxylating) | 4-methyl-hexanoyl-ACP + H+ + Malonyl-[acyl-carrier protein] → 6-methyl-3-oxo-octanoyl-ACP + acyl carrier protein + CO2 | cytosol | 2.3.1.41 | WE5_RS20765 and WE5_RS20785 | -
6-methyl-3-oxo-octanoyl-ACPNADP+ oxidoreductase | 6-methyl-3-oxo-octanoyl-ACP + H+ + NADPH ⇌ 6-methyl-3-hydroxy-octanoyl-ACP + NADP+ | cytosol | 1.1.1.100 | WE5_RS04215 or WE5_RS20775 | -
6-methyl-3-hydroxy-octanoyl-ACP hydro-lyase | 6-methyl-3-hydroxy-octanoyl-ACP → 6-methyl-trans-oct-2-enoyl-ACP + H2O | cytosol | 4.2.1.59 | - | -
6-methyl-trans-oct-2-enoyl-ACPNAD+ oxidoreductase (A-specific) | 6-methyl-trans-oct-2-enoyl-ACP + H+ + NADH → 6-methyl-octanoyl-ACP + NAD+ | cytosol | 1.3.1.9 | WE5_RS19685 | -
6-methyl-octanoyl-ACPmalonyl-[acyl-carrier-protein] C-acyltransferase (decarboxylating) | 6-methyl-octanoyl-ACP + H+ + Malonyl-[acyl-carrier protein] → 8-methyl-3-oxo-decanoyl-ACP + acyl carrier protein + CO2 | cytosol | 2.3.1.41 | WE5_RS20765 and WE5_RS20785 | -
8-methyl-3-oxo-decanoyl-ACPNADP+ oxidoreductase | 8-methyl-3-oxo-decanoyl-ACP + H+ + NADPH ⇌ 8-methyl-3-hydroxy-decanoyl-ACP + NADP+ | cytosol | 1.1.1.100 | WE5_RS04215 or WE5_RS20775 | -
8-methyl-3-hydroxy-decanoyl-ACP hydro-lyase | 8-methyl-3-hydroxy-decanoyl-ACP → 8-methyl-trans-dec-2-enoyl-ACP + H2O | cytosol | 4.2.1.59 | - | -
8-methyl-trans-dec-2-enoyl-ACPNAD+ oxidoreductase (A-specific) | 8-methyl-trans-dec-2-enoyl-ACP + H+ + NADH → 8-methyl-decanoyl-ACP + NAD+ | cytosol | 1.3.1.9 | WE5_RS19685 | -
8-methyl-decanoyl-ACPmalonyl-[acyl-carrier-protein] C-acyltransferase (decarboxylating) | 8-methyl-decanoyl-ACP + H+ + Malonyl-[acyl-carrier protein] → 10-methyl-3-oxo-dodecanoyl-ACP + acyl carrier protein + CO2 | cytosol | 2.3.1.41 | WE5_RS20765 and WE5_RS20785 | -
10-methyl-3-oxo-dodecanoyl-ACPNADP+ oxidoreductase | 10-methyl-3-oxo-dodecanoyl-ACP + H+ + NADPH ⇌ 10-methyl-3-hydroxy-dodecanoyl-ACP + NADP+ | cytosol | 1.1.1.100 | WE5_RS04215 or WE5_RS20775 | -
10-methyl-3-hydroxy-dodecanoyl-ACP hydro-lyase | 10-methyl-3-hydroxy-dodecanoyl-ACP → 10-methyl-trans-dodec-2-enoyl-ACP + H2O | cytosol | 4.2.1.59 | - | -
10-methyl-trans-dodec-2-enoyl-ACPNAD+ oxidoreductase (A-specific) | 10-methyl-trans-dodec-2-enoyl-ACP + H+ + NADH → 10-methyl-dodecanoyl-ACP + NAD+ | cytosol | 1.3.1.9 | WE5_RS19685 | -
4-methyl-pentanoyl-ACPmalonyl-[acyl-carrier-protein] C-acyltransferase (decarboxylating) | 4-methyl-pentanoyl-ACP + H+ + Malonyl-[acyl-carrier protein] → 6-methyl-3-oxo-heptanoyl-ACP + acyl carrier protein + CO2 | cytosol | 2.3.1.41 | WE5_RS20785 and WE5_RS20765 | -
6-methyl-3-oxo-heptanoyl-ACPNADP+ oxidoreductase | 6-methyl-3-oxo-heptanoyl-ACP + H+ + NADPH ⇌ 6-methyl-3-hydroxy-heptanoyl-ACP + NADP+ | cytosol | 1.1.1.100 | WE5_RS20775 or WE5_RS04215 | -
3-oxoacyl-[acyl-carrier-protein] synthase (n-C6:0) | Butyryl-ACP (n-C4:0ACP) + H+ + Malonyl-[acyl-carrier protein] → 3-Oxohexanoyl-[acyl-carrier protein] + acyl carrier protein + CO2 | cytosol | 2.3.1.41 | (WE5_RS20785 and WE5_RS20765) or WE5_RS13800 | -
3-oxoacyl-[acyl-carrier-protein] reductase (n-C6:0) | 3-Oxohexanoyl-[acyl-carrier protein] + H+ + NADPH ⇌ (R)-3-Hydroxyhexanoyl-[acyl-carrier protein] + NADP+ | cytosol | 1.1.1.100 | WE5_RS20775 or WE5_RS04215 | -
3-hydroxyacyl-[acyl-carrier-protein] dehydratase (n-C6:0) | (R)-3-Hydroxyhexanoyl-[acyl-carrier protein] → H2O + trans-Hex-2-enoyl-[acyl-carrier protein] | cytosol | 4.2.1.59 | - | -
enoyl-[acyl-carrier-protein] reductase (NADH) (n-C6:0) | H+ + NADH + trans-Hex-2-enoyl-[acyl-carrier protein] → Hexanoyl-ACP (n-C6:0ACP) + NAD+ | cytosol | 1.3.1.9 | WE5_RS19685 | -
3-oxoacyl-[acyl-carrier-protein] synthase (n-C8:0) | H+ + Hexanoyl-ACP (n-C6:0ACP) + Malonyl-[acyl-carrier protein] → 3-Oxooctanoyl-[acyl-carrier protein] + acyl carrier protein + CO2 | cytosol | 2.3.1.41 | (WE5_RS20765 and WE5_RS20785) or WE5_RS13800 | -
3-oxoacyl-[acyl-carrier-protein] reductase (n-C8:0) | 3-Oxooctanoyl-[acyl-carrier protein] + H+ + NADPH ⇌ (R)-3-Hydroxyoctanoyl-[acyl-carrier protein] + NADP+ | cytosol | 1.1.1.100 | WE5_RS20775 or WE5_RS04215 | -
3-hydroxyacyl-[acyl-carrier-protein] dehydratase (n-C8:0) | (R)-3-Hydroxyoctanoyl-[acyl-carrier protein] → H2O + trans-Oct-2-enoyl-[acyl-carrier protein] | cytosol | 4.2.1.59 | - | -
enoyl-[acyl-carrier-protein] reductase (NADH) (n-C8:0) | H+ + NADH + trans-Oct-2-enoyl-[acyl-carrier protein] → NAD+ + Octanoyl-ACP (n-C8:0ACP) | cytosol | 1.3.1.9 | WE5_RS19685 | -
6-methyl-heptanoyl-ACPmalonyl-[acyl-carrier-protein] C-acyltransferase (decarboxylating) | 6-methyl-heptanoyl-ACP + H+ + Malonyl-[acyl-carrier protein] → 8-methyl-3-oxo-nonanoyl-ACP + acyl carrier protein + CO2 | cytosol | 2.3.1.41 | WE5_RS20765 and WE5_RS20785 | -
8-methyl-3-oxo-nonanoyl-ACPNADP+ oxidoreductase | 8-methyl-3-oxo-nonanoyl-ACP + H+ + NADPH ⇌ 8-methyl-3-hydroxy-nonanoyl-ACP + NADP+ | cytosol | 1.1.1.100 | WE5_RS20775 or WE5_RS04215 | -
8-methyl-nonanoyl-ACPmalonyl-[acyl-carrier-protein] C-acyltransferase (decarboxylating) | 8-methyl-nonanoyl-ACP + H+ + Malonyl-[acyl-carrier protein] → 10-methyl-3-oxo-undecanoyl-ACP + acyl carrier protein + CO2 | cytosol | 2.3.1.41 | WE5_RS20785 and WE5_RS20765 | -
10-methyl-3-oxo-undecanoyl-ACPNADP+ oxidoreductase | 10-methyl-3-oxo-undecanoyl-ACP + H+ + NADPH ⇌ 10-methyl-3-hydroxy-undecanoyl-ACP + NADP+ | cytosol | 1.1.1.100 | WE5_RS20775 or WE5_RS04215 | -
beta-ketoacyl-ACP synthase | Acetyl-ACP + H+ + Malonyl-[acyl-carrier protein] → acyl carrier protein + Acetoacetyl-ACP + CO2 | cytosol | 2.3.1.41 | (WE5_RS20785 and WE5_RS20765) or WE5_RS13800 | -
3-oxoacyl-[acyl-carrier-protein] reductase (n-C4:0) | Acetoacetyl-ACP + H+ + NADPH ⇌ (3R)-3-Hydroxyacyl-[acyl-carrier protein] + NADP+ | cytosol | 1.1.1.100 | WE5_RS04215 or WE5_RS20775 | -
3-hydroxyacyl-[acyl-carrier-protein] dehydratase (n-C4:0) | (3R)-3-Hydroxyacyl-[acyl-carrier protein] → But-2-enoyl-[acyl-carrier protein] + H2O | cytosol | 4.2.1.59 | - | -
enoyl-[acyl-carrier-protein] reductase (NADH) (n-C4:0) | But-2-enoyl-[acyl-carrier protein] + H+ + NADH → Butyryl-ACP (n-C4:0ACP) + NAD+ | cytosol | 1.3.1.9 | WE5_RS19685 | -
12-methyl-trans-tridec-2-enoyl-ACPNAD+ oxidoreductase (A-specific) | 12-methyl-trans-tridec-2-enoyl-ACP + H+ + NADH → 12-methyl-tridecanoyl-ACP + NAD+ | cytosol | 1.3.1.9 | WE5_RS19685 | -
14-methyl-trans-pentadec-2-enoyl-ACPNAD+ oxidoreductase (A-specific) | 14-methyl-trans-pentadec-2-enoyl-ACP + H+ + NADH → 14-methyl-pentadecanoyl-ACP + NAD+ | cytosol | 1.3.1.9 | WE5_RS19685 | -
4-methyl-trans-pent-2-enoyl-ACPNAD+ oxidoreductase (A-specific) | 4-methyl-trans-pent-2-enoyl-ACP + H+ + NADH → 4-methyl-pentanoyl-ACP + NAD+ | cytosol | 1.3.1.9 | WE5_RS19685 | -
6-methyl-trans-hept-2-enoyl-ACPNAD+ oxidoreductase (A-specific) | 6-methyl-trans-hept-2-enoyl-ACP + H+ + NADH → 6-methyl-heptanoyl-ACP + NAD+ | cytosol | 1.3.1.9 | WE5_RS19685 | -
8-methyl-trans-non-2-enoyl-ACPNAD+ oxidoreductase (A-specific) | 8-methyl-trans-non-2-enoyl-ACP + H+ + NADH → 8-methyl-nonanoyl-ACP + NAD+ | cytosol | 1.3.1.9 | WE5_RS19685 | -
3-hydroxyacyl-CoA dehydratase (3-hydroxyisobutyryl-CoA) | 2-Methylprop-2-enoyl-CoA + H2O → (S)-3-Hydroxyisobutyryl-CoA | cytosol | 4.2.1.17 | WE5_RS06135 or WP_016233750.1 or WE5_RS13715 | -
3-hydroxyacyl-CoA ((R)-3-hydroxybutanoyl-CoA) | (R)-3-hydroxybutanoyl-CoA(4-) ⇌ crotonoyl-CoA(4-) + H2O | cytosol | 4.2.1.55 | WE5_RS04225 | -
3-hydroxyacyl-CoA dehydratase (3-hydroxybutanoyl-CoA) | (S)-3-hydroxybutanoyl-CoA(4-) ⇌ crotonoyl-CoA(4-) + H2O | cytosol | 4.2.1.17 | WE5_RS06135 or WP_016233750.1 or WE5_RS13715 | -
2-Methylprop-2-enoyl-CoA (2-Methylbut-2-enoyl-CoA) | 2-methylcrotonoyl-CoA(4-) + H2O ⇌ (2S,3S)-3-hydroxy-2-methylbutanoyl-CoA(4-) | cytosol | 4.2.1.17 | WE5_RS13715 or WP_016233750.1 or WE5_RS06135 | -
3-hydroxyacyl-CoA dehydrogenase (2-Methylacetoacetyl-CoA) | (2S,3S)-3-hydroxy-2-methylbutanoyl-CoA(4-) + NAD+ ⇌ 2-methylacetoacetyl-CoA(4-) + H+ + NADH | cytosol | 1.1.1.35 | ((WE5_RS13715 or WE5_RS06135) and unknown gene) or (WE5_RS13715 or WE5_RS06135) | -
Fatty-Acid- Coenzyme A Ligase (Tetradecanoate) | ATP + CoA + tetradecanoate (n-C14:0) → AMP + Diphosphate + Tetradecanoyl-CoA (n-C14:0CoA) | cytosol | 6.2.1.3 | WE5_RS16565 or WP_032149649.1 | -
C160 Fatty Acid Activation | ATP + CoA + Hexadecanoate (n-C16:0) → AMP + Palmitoyl-CoA (n-C16:0CoA) + Diphosphate | cytosol | 6.2.1.3 | WP_032149649.1 or WE5_RS16565 | -
Fatty-Acid- Coenzyme A Ligase (Hexadecenoate) | ATP + CoA + Hexadecenoate (n-C16:1) ⇌ AMP + Hexadecenoyl-CoA (n-C16:1CoA) + Diphosphate | cytosol | - | WE5_RS16565 or WP_032149649.1 | -
C180 Fatty Acid Activation | ATP + CoA + octadecanoate (n-C18:0) → AMP + Diphosphate + Stearoyl-CoA (n-C18:0CoA) | cytosol | 6.2.1.3 | WE5_RS16565 or WP_032149649.1 | -
C181 Fatty Acid Activation | ATP + CoA + octadecenoate (n-C18:1) → AMP + Octadecenoyl-CoA (n-C18:1CoA) + Diphosphate | cytosol | 6.2.1.3 | WE5_RS16565 or WP_032149649.1 | -
fatty-acid--CoA ligase (ANTEISO15) | ATP + CoA + Fatty acid (Anteiso-C15:0) ⇌ fa4coa,Anteiso-C15:0 CoA Anteisopentadecanoyl-CoA + AMP + Diphosphate | cytosol | 6.2.1.3 | WP_032149649.1 or WE5_RS16565 | -
fatty-acid--CoA ligase (ANTEISO17) | ATP + CoA + Fatty acid (Anteiso-C17:0) ⇌ fa12coa,Anteiso-C17:0 CoA Anteisoheptadecanoyl-CoA + AMP + Diphosphate | cytosol | 6.2.1.3 | WP_032149649.1 or WE5_RS16565 | -
fatty-acid--CoA ligase (ISO14) | ATP + CoA + Fatty acid (Iso-C14:0) ⇌ AMP + fa1coa,Iso-C14:0 CoA Isotetradecanoyl-CoA + Diphosphate | cytosol | 6.2.1.3 | WE5_RS16565 or WP_032149649.1 | -
fatty-acid--CoA ligase (ISO15) | ATP + CoA + Fatty acid (Iso-C15:0) ⇌ AMP + fa3coa,Iso-C15:0 CoA Isopentadecanoyl-CoA + Diphosphate | cytosol | 6.2.1.3 | WP_032149649.1 or WE5_RS16565 | -
fatty-acid--CoA ligase (ISO16) | ATP + CoA + Fatty acid (iso-C16:0) ⇌ AMP + fa6coa,Iso-C16:0 CoA Isohexadecanoyl-CoA + Diphosphate | cytosol | 6.2.1.3 | WE5_RS16565 or WP_032149649.1 | -
fatty-acid--CoA ligase (ISO17) | ATP + CoA + Fatty acid (Iso-C17:0) ⇌ AMP + fa11coa, Iso-C17:0 CoA Isoheptadecanoyl-CoA + Diphosphate | cytosol | 6.2.1.3 | WE5_RS16565 or WP_032149649.1 | -
3-hydroxyacyl-CoA dehydrogenase (acetoacetyl-CoA) | Acetoacetyl-CoA + H+ + NADH ⇌ (S)-3-hydroxybutanoyl-CoA(4-) + NAD+ | cytosol | 1.1.1.35 | ((WE5_RS06135 or WE5_RS13715) and unknown gene) or (WE5_RS13715 or WE5_RS06135) | -
3-hydroxyacyl-CoA dehydrogenase (3-oxohexanoyl-CoA) | 3-Oxohexanoyl-CoA + H+ + NADH ⇌ (S)-3-Hydroxyhexanoyl-CoA + NAD+ | cytosol | 1.1.1.35 | (unknown gene and (WE5_RS06135 or WE5_RS13715)) or (WE5_RS13715 or WE5_RS06135) | -
3-hydroxyacyl-CoA dehydrogenase (3-oxooctanoyl-CoA) | 3-Oxooctanoyl-CoA + H+ + NADH ⇌ (S)-3-Hydroxyoctanoyl-CoA + NAD+ | cytosol | 1.1.1.35 | (unknown gene and (WE5_RS13715 or WE5_RS06135)) or (WE5_RS13715 or WE5_RS06135) | -
3-hydroxyacyl-CoA dehydratase (3-hydroxyoctanoyl-CoA) | (S)-3-Hydroxyoctanoyl-CoA ⇌ H2O + trans-Oct-2-enoyl-CoA | cytosol | 4.2.1.17 | WE5_RS06135 or WP_016233750.1 or WE5_RS13715 | -
3-hydroxyacyl-CoA dehydrogenase (3-oxodecanoyl-CoA) | 3-Oxodecanoyl-CoA + H+ + NADH ⇌ (S)-3-Hydroxydecanoyl-CoA + NAD+ | cytosol | 1.1.1.35 | ((WE5_RS06135 or WE5_RS13715) and unknown gene) or (WE5_RS06135 or WE5_RS13715) | -
3-hydroxyacyl-CoA dehydratase (3-hydroxydecanoyl-CoA) | (S)-3-Hydroxydecanoyl-CoA ⇌ trans-Dec-2-enoyl-CoA + H2O | cytosol | 4.2.1.17 | WP_016233750.1 or WE5_RS13715 or WE5_RS06135 | -
3-hydroxyacyl-CoA dehydrogenase (3-oxododecanoyl-CoA) | 3-Oxododecanoyl-CoA + H+ + NADH ⇌ (S)-3-Hydroxydodecanoyl-CoA + NAD+ | cytosol | 1.1.1.35 | (unknown gene and (WE5_RS06135 or WE5_RS13715)) or (WE5_RS13715 or WE5_RS06135) | -
3-hydroxyacyl-CoA dehydratase (3-hydroxydodecanoyl-CoA) | (S)-3-Hydroxydodecanoyl-CoA ⇌ trans-Dodec-2-enoyl-CoA + H2O | cytosol | 4.2.1.17 | WE5_RS13715 or WP_016233750.1 or WE5_RS06135 | -
3-hydroxyacyl-CoA dehydrogenase (3-oxotetradecanoyl-CoA) | 3-Oxotetradecanoyl-CoA + H+ + NADH ⇌ (S)-3-Hydroxytetradecanoyl-CoA + NAD+ | cytosol | 1.1.1.35 | (unknown gene and (WE5_RS06135 or WE5_RS13715)) or (WE5_RS13715 or WE5_RS06135) | -
3-hydroxyacyl-CoA dehydratase (3-hydroxytetradecanoyl-CoA) | (S)-3-Hydroxytetradecanoyl-CoA ⇌ H2O + trans-Tetradec-2-enoyl-CoA | cytosol | 4.2.1.17 | WE5_RS06135 or WE5_RS13715 or WP_016233750.1 | -
3-hydroxyacyl-CoA dehydrogenase (3-oxohexadecanoyl-CoA) | 3-oxopalmitoyl-CoA(4-) + H+ + NADH ⇌ (S)-3-Hydroxyhexadecanoyl-CoA + NAD+ | cytosol | 1.1.1.35 | ((WE5_RS13715 or WE5_RS06135) and unknown gene) or (WE5_RS06135 or WE5_RS13715) | -
3-hydroxyacyl-CoA dehydratase (3-hydroxyhexadecanoyl-CoA) | (S)-3-Hydroxyhexadecanoyl-CoA ⇌ H2O + trans-Hexadec-2-enoyl-CoA | cytosol | 4.2.1.17 | WP_016233750.1 or WE5_RS13715 or WE5_RS06135 | -
3-hydroxyadipyl-CoA dehydrogenase (NADH) | (3S)-3-Hydroxyadipyl-CoA + NAD+ → H+ + NADH + 3-Oxoadipyl-CoA | cytosol | 1.1.1.35 | (unknown gene and (WE5_RS06135 or WE5_RS13715)) or (WE5_RS06135 or WE5_RS13715) | -
Palmitoyl Coenzyme A Hydrolase | docosanoylcoa + H2O ⇌ CoA + Behenic acid + H+ | cytosol | - | WE5_RS01470 or WP_016233894.1 or WE5_RS14615 | -
Palmitoyl Coenzyme A Hydrolase | H2O + tetracosanoyl-CoA (n-C24:0CoA) ⇌ CoA + H+ + lignocerate | cytosol | 3.1.2.2 | WE5_RS14615 or WP_016233894.1 or WE5_RS01470 | -
RE3237 | H2O + nervonyl coenzyme A ⇌ CoA + H+ + nervonate | cytosol | - | WP_016233894.1 or WE5_RS14615 or WE5_RS01470 | -
RE3238 | 11-cis-eicosenoyl-CoA + H2O ⇌ Eicosenoic acid + CoA + H+ | cytosol | - | WE5_RS01470 or WE5_RS14615 or WP_016233894.1 | -
RE3239 | cis-13-docosenoyl-CoA + H2O ⇌ CoA + docosenoic acid (C22:1) + H+ | cytosol | - | WE5_RS01470 or WP_016233894.1 or WE5_RS14615 | -